Pathway: Arginine biosynthesis - Variovorax sp. EBFNA2
KEGG pathway vae00220
Organism: Variovorax sp. EBFNA2 (Prokaryotes > Bacteria > Betaproteobacteria > Variovorax)
Genes are placed on KEGG's reference pathway by orthology. The organism may not use every step.
Only part of this genome's gene assignments is listed here.
Class: Metabolism > Amino acid metabolism

Ornithine biosynthesis, glutamate => ornithine (module M00028, complete in this genome):
1) L-Glutamate => N-Acetyl-L-glutamate. Acetyl-CoA + L-Glutamate <=> CoA + N-Acetyl-L-glutamate (R00259, EC 2.3.1.1). Catalysed by amino-acid N-acetyltransferase: argA (RZE79_15990).
2) N-Acetyl-L-glutamate => N-Acetyl-L-glutamate 5-phosphate. ATP + N-Acetyl-L-glutamate <=> ADP + N-Acetyl-L-glutamate 5-phosphate (R02649, EC 2.7.2.8). Catalysed by acetylglutamate kinase: argB (RZE79_03530).
3) N-Acetyl-L-glutamate 5-phosphate => N-Acetyl-L-glutamate 5-semialdehyde. N-Acetyl-L-glutamate 5-semialdehyde + Orthophosphate + NADP+ <=> N-Acetyl-L-glutamate 5-phosphate + NADPH + H+ (R03443, EC 1.2.1.38). Catalysed by N-acetyl-gamma-glutamyl-phosphate reductase: argC (RZE79_29920).
4) N-Acetyl-L-glutamate 5-semialdehyde => N-Acetylornithine. Reaction R02283.
5) N-Acetylornithine => L-Ornithine. N-Acetylornithine + H2O <=> Acetate + L-Ornithine (R00669, EC 3.5.1.16). Catalysed by acetylornithine deacetylase: RZE79_32085.

Arginine biosynthesis, glutamate => acetylcitrulline => arginine (module M00845, partly present):
1) L-Glutamate => N-Acetyl-L-glutamate. Reaction R00259 (argA), as in step 1 of module M00028.
2) N-Acetyl-L-glutamate => N-Acetyl-L-glutamate 5-phosphate. Reaction R02649 (argB), as in step 2 of module M00028.
3) N-Acetyl-L-glutamate 5-phosphate => N-Acetyl-L-glutamate 5-semialdehyde. Reaction R03443 (argC), as in step 3 of module M00028.
4) N-Acetyl-L-glutamate 5-semialdehyde => N-Acetylornithine. Reaction R02283.
5) N-Acetylornithine + Carbamoyl phosphate => N-Acetyl-L-citrulline. Reaction R07245.
6) N-Acetyl-L-citrulline => L-Citrulline. N-Acetyl-L-citrulline + H2O <=> Acetate + L-Citrulline (R09107, EC 3.5.1.16). Catalysed by acetylornithine deacetylase: RZE79_32085.
7) L-Citrulline + L-Aspartate => N-(L-Arginino)succinate. ATP + L-Citrulline + L-Aspartate <=> AMP + Diphosphate + N-(L-Arginino)succinate (R01954, EC 6.3.4.5). Catalysed by argininosuccinate synthase: argG (RZE79_23000).
8) N-(L-Arginino)succinate => L-Arginine + Fumarate. N-(L-Arginino)succinate <=> Fumarate + L-Arginine (R01086, EC 4.3.2.1). Catalysed by argininosuccinate lyase: argH (RZE79_24035).

Further reactions:
- L-Glutamine => Carbamoyl phosphate. 2 ATP + L-Glutamine + HCO3- + H2O <=> 2 ADP + Orthophosphate + L-Glutamate + Carbamoyl phosphate (R00575, EC 6.3.5.5). Catalysed by carbamoyl-phosphate synthase large subunit: carB (RZE79_14355); carbamoyl-phosphate synthase small subunit: carA (RZE79_14350).
- L-Arginine => L-Ornithine + Urea. L-Arginine + H2O <=> L-Ornithine + Urea (R00551, EC 3.5.3.1). Catalysed by arginase: rocF (RZE79_27635).
- L-Glutamate <=> Ammonia. L-Glutamate + NADP+ + H2O <=> 2-Oxoglutarate + Ammonia + NADPH + H+ (R00248, EC 1.4.1.4). Catalysed by glutamate dehydrogenase (NADP+): gdhA (RZE79_09910).
- L-Glutamine => Ammonia. L-Glutamine + H2O <=> L-Glutamate + Ammonia (R00256, EC 6.3.5.5). Catalysed by carbamoyl-phosphate synthase large subunit: carB; carbamoyl-phosphate synthase small subunit: carA.
- Urea => Ammonia + HCO3-. Urea + 2 H2O <=> HCO3- + 2 Ammonia (R13420, EC 3.5.1.5). Catalysed by urease subunit alpha: ureC (RZE79_06370).
- 2-Oxoglutarate => L-Glutamate. L-Aspartate + 2-Oxoglutarate <=> Oxaloacetate + L-Glutamate (R00355, EC 2.6.1.1). Catalysed by aspartate aminotransferase: RZE79_01770.

Modules complete in this genome:
- Ornithine biosynthesis, glutamate => ornithine (M00028)
